Cardiolipin Biosynthesis CL(10:0/10:0/14:1(9Z)/28:1(11Z)) (SMP0002728, PW003526)

Organism: Saccharomyces cerevisiae
Category: Metabolite Pathway / Metabolic

Summary
The biosynthesis of cardiolipin (CL) begins in the endoplasmic reticulum. Glycerone phosphate interacts with an NADPH resulting in the release of NADP and glycerol 3-phosphate. Glycerol 3-phosphate reacts with glycerol-3-phosphate O-acyltransferase resulting in the release of 1-acyl-sn-glycerol 3-phosphate (lysophosphatidic acid or LysoPA). The resulting compound reacts with an acyl-CoA via lysophosphatidate acyltransferase, resulting in the release of a phosphatidic acid (PA or 1,2-diacyl-sn-glycerol 3-phosphate). Phosphatidic acid is transported to the mitochondrial outer membrane. Once in, it gets transported into the mitochondrial inner membrane. The phosphatidic acid reacts with cytidine triphosphate through a phosphatidate cytidyltransferase resulting in the release of a CDP-diacylglycerol (CDP-DG). The resulting compound reacts with a glycerol 3-phosphate through a CDP-diacylglycerol-glycerol-3-phosphate 3-phosphatidyltransferase resulting in the release of cytidine monophosphate and phosphatidylglycerophosphate (PGP). PGP reacts with phosphatidylglycerophosphatase GEP4 resulting in the release of phosphatidylglycerol (PG). PG reacts with a CDP-DG through a cardiolipin synthase resulting in the release of CL and cytidine monophosphate. Cardiolipin remodelling begins with the removal of an acyl chain to form 1-monolysocardiolipin (1-MLCL) via the lipase Cld1p. This is followed by the enzyme Taz1p transferring an acyl chain from a phospholipid (e.g. phosphatidylcholine) to reform cardiolipin.

Reactions and transport
1. Hydrogen Ion + Glycerone phosphate + NADPH => NADP + Glycerol 3-phosphate
2. (2E)-Hexadecenoyl-CoA + Glycerol 3-phosphate => Coenzyme A + 1-palmitoylglycerol 3-phosphate; catalysed by Glycerol-3-phosphate O-acyltransferase (GPT2, SCT1)
3. Palmityl-CoA + 1-palmitoylglycerol 3-phosphate => Coenzyme A + PA(10:0/10:0); catalysed by oleoyl-CoA: lysophosphatidate acyltransferase (LOA1, ALE1, TGL4, SLC1, TGL5)
4. Transport: PA(10:0/10:0) [Mitochondrial Outer Membrane] => PA(10:0/10:0) [Inner Membrane]; transporter: Ups1/Mdm35p heterodimer (UPS1, MDM35)
5. Transport: PA(10:0/10:0) [Endoplasmic Reticulum] => PA(10:0/10:0) [Mitochondrial Outer Membrane]; transporter: ERMES COMPLEX (MMM1, MDM12, MDM10, MDM34)
6. Cytidine triphosphate + Hydrogen Ion + PA(10:0/10:0) => CDP-DG(10:0/10:0) + Pyrophosphate; catalysed by Phosphatidate cytidylyltransferase (CDS1, TAM41); EC 2.7.7.41
7. CDP-DG(10:0/10:0) + Glycerol 3-phosphate => Cytidine monophosphate + PGP(10:0/10:0) + Hydrogen Ion; catalysed by CDP-diacylglycerol--glycerol-3-phosphate 3-phosphatidyltransferase (PGS1); EC 2.7.8.5
8. PGP(10:0/10:0) + Water => PG(10:0/10:0) + Phosphate; catalysed by Phosphatidylglycerophosphatase GEP4, mitochondrial (GEP4); EC 3.1.3.27
9. PG(10:0/10:0) + CDP-DG(14:1(9Z)/28:1(11Z)) => Cytidine monophosphate + Hydrogen Ion + CL(10:0/10:0/14:1(9Z)/28:1(11Z)); catalysed by Cardiolipin synthase (CMP-forming) (CRD1); EC 2.7.8.41
10. CL(10:0/10:0/14:1(9Z)/28:1(11Z)) => CL(10:0/10:0/14:1(9Z)/28:1(11Z)) (the change is not specified)
11. CL(10:0/10:0/14:1(9Z)/28:1(11Z)) => 1-MLCL(0:0/10:0/10:0/14:1(9Z)); catalysed by lipase Cldp1 (CENPK1137D_3078)
12. 1-MLCL(0:0/10:0/10:0/14:1(9Z)) => 2-MLCL(10:0/10:0/14:1(9Z)/0:0)
13. 2-MLCL(10:0/10:0/14:1(9Z)/0:0) => 2-MLCL(10:0/10:0/14:1(9Z)/0:0) (the change is not specified)
14. 2-MLCL(10:0/10:0/14:1(9Z)/0:0) => CL(10:0/10:0/14:1(9Z)/28:1(11Z)); catalysed by transacylase Taz1p (CENPK1137D_1833)

Proteins
Glycerol-3-phosphate O-acyltransferase 2 (GPT2, P36148); Glycerol-3-phosphate O-acyltransferase 1 (SCT1, P32784); acyl-CoA:lyso-phospholipid acyltransferase (ALE1, Q08548); Probable 1-acyl-sn-glycerol-3-phosphate acyltransferase (SLC1, P33333); Lipase 4 (TGL4, P36165); Lysophosphatidic acid:oleoyl-CoA acyltransferase 1 (LOA1, Q06508); Lipase 5 (TGL5, Q12043); CDP-diacylglycerol--glycerol-3-phosphate 3-phosphatidyltransferase (PGS1, P25578); Phosphatidate cytidylyltransferase, mitochondrial (TAM41, P53230); Phosphatidylglycerophosphatase GEP4, mitochondrial (GEP4, P38812); Protein UPS1, mitochondrial (UPS1, Q05776); Mitochondrial distribution and morphology protein 34 (MDM34, P53083); Phosphatidate cytidylyltransferase (CDS1, P38221); Mitochondrial distribution and morphology protein 35 (MDM35, O60200); Maintenance of mitochondrial morphology protein 1 (MMM1, P41800); Mitochondrial distribution and morphology protein 10 (MDM10, P18409); Mitochondrial distribution and morphology protein 12 (MDM12, Q92328); Cardiolipin synthase (CMP-forming) (CRD1, Q07560); lipase Cldp1 (CENPK1137D_3078, N1P9W4); transacylase Taz1p (CENPK1137D_1833, N1NWI7)

Metabolites
(2E)-Hexadecenoyl-CoA; 1-MLCL(0:0/10:0/10:0/14:1(9Z)); 1-palmitoylglycerol 3-phosphate; 2-MLCL(10:0/10:0/14:1(9Z)/0:0); CDP-DG(10:0/10:0); CDP-DG(14:1(9Z)/28:1(11Z)); CL(10:0/10:0/14:1(9Z)/28:1(11Z)); Coenzyme A; Cytidine monophosphate; Cytidine triphosphate; Glycerol 3-phosphate; Glycerone phosphate; Hydrogen Ion; NADP; NADPH; PA(10:0/10:0); PG(10:0/10:0); PGP(10:0/10:0); Palmityl-CoA; Phosphate; Pyrophosphate; Water

References
PMID 8196651, PMID 7961476, PMID 15210723, PMID 7476212, PMID 8789261, PMID 9169874, PMID 11544256, PMID 8196765, PMID 24374639, PMID 7608137, PMID 1332308, PMID 8972579, PMID 8203164